octane oxidation in an organism or community that the file does not name
Subsystem of GCA_025147485.1 (dienerlab/2026_strain_course), a genome-scale metabolic model of an organism or community that the file does not name. It holds 58 reactions and 3 genes.

1. 2,5-dioxopentanoate:NADP+ 5-oxidoreductase, EC 1.2.1.3
   H2O + NADP + 2,5-Dioxopentanoate <-> 2 H+ + NADPH + 2-Oxoglutarate  (cytosol)

2. Acetaldehyde:NAD+ oxidoreductase, EC 1.2.1.3
   H2O + NAD + Acetaldehyde -> 2 H+ + NADH + Acetate  (cytosol)

3. 3-aminopropanal:NAD+ oxidoreductase, EC 1.2.1.3
   2 H+ + NADH + beta-Alanine <-> H2O + NAD + 3-Aminopropanal  (cytosol)

4. Butanoate:CoA ligase (AMP-forming), EC 6.2.1.2, 6.2.1.3
   ATP + CoA + Butyrate -> H+ + AMP + PPi + Butyryl-CoA  (cytosol)
   Genes: CP102263_1_461 or CP102263_1_597 or CP102263_1_758

5. Palmitate:CoA ligase (AMP-forming), EC 6.2.1.2, 6.2.1.3
   ATP + CoA + Palmitate -> H+ + AMP + PPi + Palmitoyl-CoA  (cytosol)
   Genes: CP102263_1_461 or CP102263_1_597 or CP102263_1_758

6. D-Glyceraldehyde:NAD+ oxidoreductase, EC 1.2.1.3
   H2O + NAD + D-Glyceraldehyde -> 2 H+ + NADH + Glycerate  (cytosol)

7. 4-Aminobutyraldehyde:NAD+ oxidoreductase, EC 1.2.1.3
   H2O + NADP + 4-Aminobutanal -> 2 H+ + NADPH + GABA  (cytosol)

8. 4-aminobutanal:NAD+ 1-oxidoreductase, EC 1.2.1.3
   H2O + NAD + 4-Aminobutanal -> 2 H+ + NADH + GABA  (cytosol)

9. Indole-3-acetaldehyde:NAD+ oxidoreductase, EC 1.2.1.3
   H2O + NAD + Indoleacetaldehyde <-> 2 H+ + NADH + Indoleacetate  (cytosol)

10. 2-Propyn-1-al:NAD+ oxidoreductase, EC 1.2.1.3
   H2O + NAD + 2-Propyn-1-al <-> 2 H+ + NADH + Propynoate  (cytosol)

11. D-Glucuronolactone:NAD+ oxidoreductase, EC 1.2.1.3
   2 H2O + NAD + Glucurone -> 3 H+ + NADH + D-Glucarate  (cytosol)

12. 4-Trimethylammoniobutanal:NAD+ 1-oxidoreductase, EC 1.2.1.3
   H2O + NAD + 4-Trimethylammoniobutanal <-> 2 H+ + NADH + gamma-butyrobetaine  (cytosol)

13. 3,4-Dihydroxyphenylacetaldehyde:NAD+ oxidoreductase, EC 1.2.1.3
   H2O + NAD + Protocatechuatealdehyde <-> 2 H+ + NADH + Homoprotocatechuate  (cytosol)

14. (S)-Methylmalonate semialdehyde:NAD+ oxidoreductase, EC 1.2.1.3
   H2O + NAD + 3-Oxo-2-methylpropanoate <-> 2 H+ + NADH + Methylmalonate  (cytosol)

15. Imidazole acetaldehyde:NAD+ oxidoreductase, EC 1.2.1.3
   H2O + NAD + Imidazole acetaldehyde <-> 2 H+ + NADH + 4-Imidazoleacetate  (cytosol)

16. 3alpha,7alpha-Dihydroxy-5beta-cholestan-26-al:NAD+ oxidoreductase, EC 1.2.1.3
   H2O + NAD + 3alpha,7alpha-Dihydroxy-5beta-cholestan-26-al <-> 2 H+ + NADH + 3alpha,7alpha-Dihydroxy-5beta-cholestanate  (cytosol)

17. 3,4-Dihydroxymandelaldehyde:NAD+ oxidoreductase, EC 1.2.1.3
   H2O + NAD + 3,4-Dihydroxymandelaldehyde <-> 2 H+ + NADH + Dihydroxymandelic acid  (cytosol)

18. 3-Methoxy-4-hydroxyphenylglycolaldehyde:NAD+ oxidoreductase, EC 1.2.1.3
   H2O + NAD + 3-Methoxy-4-hydroxyphenylglycolaldehyde <-> 2 H+ + NADH + Vanillylmandelic acid  (cytosol)

19. 5-Hydroxyindoleacetaldehyde:NAD+ oxidoreductase, EC 1.2.1.3
   H2O + NAD + 5-Hydroxyindoleacetaldehyde <-> 2 H+ + NADH + 5-Hydroxyindoleacetate  (cytosol)

20. N4-Acetylaminobutanal:NAD+ oxidoreductase, EC 1.2.1.3
   H2O + NAD + N4-Acetylaminobutanal <-> 2 H+ + NADH + 4-Acetamidobutanoate  (cytosol)

21. Chloroacetaldehyde:NAD+ oxidoreductase, EC 1.2.1.3
   H2O + NAD + 2-Chloroethanal <-> 2 H+ + NADH + Chloroacetic acid  (cytosol)

22. Aldehyde:NAD+ oxidoreductase, EC 1.2.1.3
   H2O + NAD + Perillaldehyde <-> 2 H+ + NADH + Perillic acid  (cytosol)

23. FACOAL140(ISO), EC 6.2.1.2, 6.2.1.3
   ATP + CoA + fa1 -> AMP + PPi + fa1coa  (cytosol)
   Genes: CP102263_1_461 or CP102263_1_597 or CP102263_1_758

24. FACOAL150(anteiso), EC 6.2.1.2, 6.2.1.3
   ATP + CoA + fa4 -> AMP + PPi + fa4coa  (cytosol)
   Genes: CP102263_1_461 or CP102263_1_597 or CP102263_1_758

25. FACOAL150(ISO), EC 6.2.1.2, 6.2.1.3
   ATP + CoA + fa3 -> AMP + PPi + fa3coa  (cytosol)
   Genes: CP102263_1_461 or CP102263_1_597 or CP102263_1_758

26. FACOAL160(ISO), EC 6.2.1.2, 6.2.1.3
   ATP + CoA + fa6 -> AMP + PPi + fa6coa  (cytosol)
   Genes: CP102263_1_461 or CP102263_1_597 or CP102263_1_758

27. FACOAL170(anteiso), EC 6.2.1.2, 6.2.1.3
   ATP + CoA + fa12 -> AMP + PPi + fa12coa  (cytosol)
   Genes: CP102263_1_461 or CP102263_1_597 or CP102263_1_758

28. FACOAL170(ISO), EC 6.2.1.2, 6.2.1.3
   ATP + CoA + fa11 -> AMP + PPi + fa11coa  (cytosol)
   Genes: CP102263_1_461 or CP102263_1_597 or CP102263_1_758

29. acyl-coenzyme A ligase, EC 6.2.1.2, 6.2.1.3
   ATP + CoA + Myristic acid -> H+ + AMP + PPi + Myristoyl-CoA  (cytosol)
   Genes: CP102263_1_461 or CP102263_1_597 or CP102263_1_758

30. fatty-acid-CoA ligase (decanoate transport via vectoral Co-A coupling), EC 6.2.1.2, 6.2.1.3
   ATP [cytosol] + CoA [cytosol] + H+ [extracellular space] + Decanoate [extracellular space] -> 2 H+ [cytosol] + AMP [cytosol] + PPi [cytosol] + Decanoyl-CoA [cytosol]
   Genes: CP102263_1_461 or CP102263_1_597 or CP102263_1_758

31. fatty-acid-CoA ligase (dodecanoate transport via vectoral Co-A coupling), EC 6.2.1.2, 6.2.1.3
   ATP [cytosol] + CoA [cytosol] + H+ [extracellular space] + ddca [extracellular space] -> 2 H+ [cytosol] + AMP [cytosol] + PPi [cytosol] + Lauroyl-CoA [cytosol]
   Genes: CP102263_1_461 or CP102263_1_597 or CP102263_1_758

32. fatty-acid-CoA ligase (tetradecanoate transport via vectoral Co-A coupling), EC 6.2.1.2, 6.2.1.3
   ATP [cytosol] + CoA [cytosol] + H+ [extracellular space] + Myristic acid [extracellular space] -> 2 H+ [cytosol] + AMP [cytosol] + PPi [cytosol] + Myristoyl-CoA [cytosol]
   Genes: CP102263_1_461 or CP102263_1_597 or CP102263_1_758

33. fatty-acid-CoA ligase (tetradecenoate transport via vectoral Co-A coupling), EC 6.2.1.2, 6.2.1.3
   ATP [cytosol] + CoA [cytosol] + H+ [extracellular space] + tetradecenoate [extracellular space] -> H+ [cytosol] + AMP [cytosol] + PPi [cytosol] + Tetradecenoyl-CoA [cytosol]
   Genes: CP102263_1_461 or CP102263_1_597 or CP102263_1_758

34. fatty-acid-CoA ligase (hexadecanoate transport via vectoral Co-A coupling), EC 6.2.1.2, 6.2.1.3
   ATP [cytosol] + CoA [cytosol] + H+ [extracellular space] + Palmitate [extracellular space] -> 2 H+ [cytosol] + AMP [cytosol] + PPi [cytosol] + Palmitoyl-CoA [cytosol]
   Genes: CP102263_1_461 or CP102263_1_597 or CP102263_1_758

35. fatty-acid-CoA ligase (hexadecenoate transport via vectoral Co-A coupling), EC 6.2.1.2, 6.2.1.3
   ATP [cytosol] + CoA [cytosol] + H+ [extracellular space] + hexadecenoate [extracellular space] -> H+ [cytosol] + AMP [cytosol] + PPi [cytosol] + Hexadecenoyl-CoA [cytosol]
   Genes: CP102263_1_461 or CP102263_1_597 or CP102263_1_758

36. fatty-acid-CoA ligase (octadecanoate transport via vectoral Co-A coupling), EC 6.2.1.2, 6.2.1.3
   ATP [cytosol] + CoA [cytosol] + H+ [extracellular space] + ocdca [extracellular space] -> 2 H+ [cytosol] + AMP [cytosol] + PPi [cytosol] + strcoa [cytosol]
   Genes: CP102263_1_461 or CP102263_1_597 or CP102263_1_758

37. fatty-acid-CoA ligase (octadecenoate transport via vectoral Co-A coupling), EC 6.2.1.2, 6.2.1.3
   ATP [cytosol] + CoA [cytosol] + H+ [extracellular space] + octadecenoate [extracellular space] -> H+ [cytosol] + AMP [cytosol] + PPi [cytosol] + Octadecenoyl-CoA [cytosol]
   Genes: CP102263_1_461 or CP102263_1_597 or CP102263_1_758

38. fatty-acid-CoA ligase (hexanoate transport via vectoral Co-A coupling), EC 6.2.1.2, 6.2.1.3
   ATP [cytosol] + CoA [cytosol] + H+ [extracellular space] + Hexanoate [extracellular space] -> 2 H+ [cytosol] + AMP [cytosol] + PPi [cytosol] + Hexanoyl-CoA [cytosol]
   Genes: CP102263_1_461 or CP102263_1_597 or CP102263_1_758

39. fatty-acid-CoA ligase (octanoate transport via vectoral Co-A coupling), EC 6.2.1.2, 6.2.1.3
   ATP [cytosol] + CoA [cytosol] + H+ [extracellular space] + octanoate [extracellular space] -> 2 H+ [cytosol] + AMP [cytosol] + PPi [cytosol] + Octanoyl-CoA [cytosol]
   Genes: CP102263_1_461 or CP102263_1_597 or CP102263_1_758

40. fatty-acid--CoA ligase (octadecynoate), EC 6.2.1.2, 6.2.1.3
   ATP + CoA + octadecynoate -> AMP + PPi + Octadecynoyl-CoA  (cytosol)
   Genes: CP102263_1_461 or CP102263_1_597 or CP102263_1_758

41. acyl-coenzyme A ligase, EC 6.2.1.2, 6.2.1.3
   ATP + CoA + ocdca -> H+ + AMP + PPi + strcoa  (cytosol)
   Genes: CP102263_1_461 or CP102263_1_597 or CP102263_1_758

42. acyl-coenzyme A ligase, EC 6.2.1.2, 6.2.1.3
   ATP + CoA + ddca -> H+ + AMP + PPi + Lauroyl-CoA  (cytosol)
   Genes: CP102263_1_461 or CP102263_1_597 or CP102263_1_758

43. fatty-acid--CoA ligase (decanoate), peroxisomal, EC 6.2.1.2, 6.2.1.3
   ATP + CoA + Decanoate -> H+ + AMP + PPi + Decanoyl-CoA  (cytosol)
   Genes: CP102263_1_461 or CP102263_1_597 or CP102263_1_758

44. 1-octanal dehydrogenase (NAD+), EC 1.2.1.3
   H2O + NAD + octanal <-> 2 H+ + NADH + octanoate  (cytosol)

45. octanoyl-CoA ligase, EC 6.2.1.2, 6.2.1.3
   ATP + CoA + octanoate -> H+ + AMP + PPi + Octanoyl-CoA  (cytosol)
   Genes: CP102263_1_461 or CP102263_1_597 or CP102263_1_758

46. fatty aldehyde dehydrogenase, EC 1.2.1.3
   H2O + NAD + 1-Octanal <-> 2 H+ + NADH + octanoate  (cytosol)

47. fatty-acid--CoA ligase (Iso-C16:1), EC 6.2.1.2, 6.2.1.3
   ATP + CoA + Fatty acid (Iso-C16:1) <-> H+ + AMP + PPi + Iso-C16:1 CoA  (cytosol)
   Genes: CP102263_1_461 or CP102263_1_597 or CP102263_1_758

48. fatty-acid--CoA ligase (anteiso-C17:1), EC 6.2.1.2, 6.2.1.3
   ATP + CoA + Fatty acid (Anteiso-C17:1) <-> H+ + AMP + PPi + Anteiso-C17:1 CoA  (cytosol)
   Genes: CP102263_1_461 or CP102263_1_597 or CP102263_1_758

49. fatty-acid--CoA ligase (Iso-C17:1), EC 6.2.1.2, 6.2.1.3
   ATP + CoA + Fatty acid (Iso-C17:1) <-> H+ + AMP + PPi + Iso-C17:1 CoA  (cytosol)
   Genes: CP102263_1_461 or CP102263_1_597 or CP102263_1_758

50. fatty-acid--CoA ligase (Iso-C14:0), EC 6.2.1.2, 6.2.1.3
   ATP + CoA + fa1 -> AMP + PPi + Iso-C14:0 CoA  (cytosol)
   Genes: CP102263_1_461 or CP102263_1_597 or CP102263_1_758

51. fatty-acid--CoA ligase (anteiso-C15:0), EC 6.2.1.2, 6.2.1.3
   ATP + CoA + fa4 -> AMP + PPi + Anteiso-C15:0 CoA  (cytosol)
   Genes: CP102263_1_461 or CP102263_1_597 or CP102263_1_758

52. fatty-acid--CoA ligase (Iso-C15:0), EC 6.2.1.2, 6.2.1.3
   ATP + CoA + fa3 -> AMP + PPi + Iso-C15:0 CoA  (cytosol)
   Genes: CP102263_1_461 or CP102263_1_597 or CP102263_1_758

53. fatty-acid--CoA ligase (Iso-C16:0), EC 6.2.1.2, 6.2.1.3
   ATP + CoA + fa6 -> AMP + PPi + Iso-C16:0 CoA  (cytosol)
   Genes: CP102263_1_461 or CP102263_1_597 or CP102263_1_758

54. fatty-acid--CoA ligase (Iso-C17:0), EC 6.2.1.2, 6.2.1.3
   ATP + CoA + fa11 -> AMP + PPi + Iso-C17:0 CoA  (cytosol)
   Genes: CP102263_1_461 or CP102263_1_597 or CP102263_1_758

55. acyl coa transferase (c18:1(c9)), EC 6.2.1.2, 6.2.1.3
   ATP + CoA + Oleate -> H+ + AMP + PPi + cis-octadec-9-enoyl-coa  (cytosol)
   Genes: CP102263_1_461 or CP102263_1_597 or CP102263_1_758

56. aldehyde dehydrogenase, putative / antiquitin, putative, EC 1.2.1.3
   H2O + NADP + Acetaldehyde -> 2 H+ + NADPH + Acetate  (cytosol)

57. 3-Butyn-1-al:NAD+ oxidoreductase, EC 1.2.1.3
   H2O + NAD + 3-Butyn-1-al <-> 2 H+ + NADH + 3-Butynoate  (cytosol)

58. ALDEHYDE DEHYDROGENASE, EC 1.2.1.3
   H2O + NAD + 2-Oxopropanal -> Pyruvate + 2 H+ + NADH  (cytosol)